MetaCyc:pyrimidine deoxyribonucleotides de novo biosynthesis I in an organism or community that the file does not name
Subsystem of Model Exported from COBRA Toolbox (emilpaulitz/PCM), a genome-scale metabolic model of an organism or community that the file does not name. It holds 20 reactions and 3 genes.

- Adenosine 5-triphosphate + H+, proton + dTDP + 0.0486281 prot_O49203 → Adenosine 5-diphosphate + dTTP in the chloroplast. ATP:dTDP phosphotransferase (EC 2.7.4.6), encoded by At4g11010.
- Adenosine 5-diphosphate + dTTP + 0.00342846 prot_O49203 → Adenosine 5-triphosphate + H+, proton + dTDP in the chloroplast. ATP:dTDP phosphotransferase (reversible) (EC 2.7.4.6), encoded by At4g11010.
- Adenosine 5-triphosphate + H+, proton + dTDP + 0.0487018 prot_Q8LAH8 → Adenosine 5-diphosphate + dTTP in the chloroplast. ATP:dTDP phosphotransferase (EC 2.7.4.6), encoded by At4g23900.
- Adenosine 5-diphosphate + dTTP + 0.00343365 prot_Q8LAH8 → Adenosine 5-triphosphate + H+, proton + dTDP in the chloroplast. ATP:dTDP phosphotransferase (reversible) (EC 2.7.4.6), encoded by At4g23900.
- Adenosine 5-triphosphate + H+, proton + dTDP + 0.0482804 prot_O64903 → Adenosine 5-diphosphate + dTTP in the chloroplast. ATP:dTDP phosphotransferase (EC 2.7.4.6), encoded by At5g63310.
- Adenosine 5-diphosphate + dTTP + 0.00340394 prot_O64903 → Adenosine 5-triphosphate + H+, proton + dTDP in the chloroplast. ATP:dTDP phosphotransferase (reversible) (EC 2.7.4.6), encoded by At5g63310.
- Adenosine 5-triphosphate + H+, proton + dTMP + 0.44804 prot_standard → Adenosine 5-diphosphate + dTDP in the chloroplast. ATP:dTMP phosphotransferase (EC 2.7.4.12, 2.7.4.9), no gene assigned. Imported from aragem model, gpr from Uniprot
- Adenosine 5-diphosphate + dCTP + 0.00342846 prot_O49203 → Adenosine 5-triphosphate + H+, proton + dCDP in the chloroplast. ATP:dCDP phosphotransferase (reversible) (EC 2.7.4.6), encoded by At4g11010.
- Adenosine 5-triphosphate + H+, proton + dCDP + 0.0674371 prot_O49203 → Adenosine 5-diphosphate + dCTP in the chloroplast. ATP:dCDP phosphotransferase (EC 2.7.4.6), encoded by At4g11010.
- Adenosine 5-diphosphate + dCTP + 0.00343365 prot_Q8LAH8 → Adenosine 5-triphosphate + H+, proton + dCDP in the chloroplast. ATP:dCDP phosphotransferase (reversible) (EC 2.7.4.6), encoded by At4g23900.
- Adenosine 5-triphosphate + H+, proton + dCDP + 0.0675393 prot_Q8LAH8 → Adenosine 5-diphosphate + dCTP in the chloroplast. ATP:dCDP phosphotransferase (EC 2.7.4.6), encoded by At4g23900.
- Adenosine 5-diphosphate + dCTP + 0.00340394 prot_O64903 → Adenosine 5-triphosphate + H+, proton + dCDP in the chloroplast. ATP:dCDP phosphotransferase (reversible) (EC 2.7.4.6), encoded by At5g63310.
- Adenosine 5-triphosphate + H+, proton + dCDP + 0.0669549 prot_O64903 → Adenosine 5-diphosphate + dCTP in the chloroplast. ATP:dCDP phosphotransferase (EC 2.7.4.6), encoded by At5g63310.
- Adenosine 5-diphosphate + dUTP + 0.00342846 prot_O49203 → Adenosine 5-triphosphate + dUDP in the chloroplast. ATP:dUDP phosphotransferase (reversible) (EC 2.7.4.6), encoded by At4g11010.
- Adenosine 5-triphosphate + dUDP + 0.00342846 prot_O49203 → Adenosine 5-diphosphate + dUTP in the chloroplast. ATP:dUDP phosphotransferase (EC 2.7.4.6), encoded by At4g11010.
- Adenosine 5-diphosphate + dUTP + 0.00343365 prot_Q8LAH8 → Adenosine 5-triphosphate + dUDP in the chloroplast. ATP:dUDP phosphotransferase (reversible) (EC 2.7.4.6), encoded by At4g23900.
- Adenosine 5-triphosphate + dUDP + 0.00343365 prot_Q8LAH8 → Adenosine 5-diphosphate + dUTP in the chloroplast. ATP:dUDP phosphotransferase (EC 2.7.4.6), encoded by At4g23900.
- Adenosine 5-diphosphate + dUTP + 0.00340394 prot_O64903 → Adenosine 5-triphosphate + dUDP in the chloroplast. ATP:dUDP phosphotransferase (reversible) (EC 2.7.4.6), encoded by At5g63310.
- Adenosine 5-triphosphate + dUDP + 0.00340394 prot_O64903 → Adenosine 5-diphosphate + dUTP in the chloroplast. ATP:dUDP phosphotransferase (EC 2.7.4.6), encoded by At5g63310.
- H2O, water + H+, proton + dUTP + 0.44804 prot_standard → Diphosphate, Pyrophosphate + dUMP in the chloroplast. dUTP nucleotidohydrolase (EC 3.6.1.23), no gene assigned. Evidence and GPR from Uniprot or BRENDA